One subsystem of AGORA2 Escherichia coli FRIK2001, a genome-scale metabolic model of Escherichia coli FRIK2001, version 2.01: 16 reactions and 31 genes.

- ADP + beta-L-Aldose 1-phosphate <=> ADP-aldose + phosphate in the cytosol. ADP:alpha-D-aldose-1-phosphate adenylyltransferase, encoded by WP_001090366.1.
- Amide + H2O <=> R total + Ammonium in the cytosol. Amide hydrolase, encoded by BD69_RS28055 or WP_001301638.1.
- 2,3-bisphosphonato-D-glycerate(5-) + ATP + H+ <=> ADP + Cyclic 2,3-bisphospho-D-glycerate + phosphate in the cytosol. cyclic 2,3-diphosphoglycerate synthase, encoded by WP_001219242.1 or BD69_RS21270.
- L-arginine + Glyceraldehyde 3-phosphate <=> H+ + L-N2-(2-Carboxyethyl)arginine + phosphate in the cytosol. D-Glyceraldehyde 3-phosphate phosphatase, encoded by BD69_RS23690 or WP_000357265.1.
- CO2 + H2O <=> H+ + Bicarbonate in the cytosol. Carboxylic Acid Dissociation (EC 4.2.1.1), encoded by (BD69_RS03030 or BD69_RS04570 or WP_000658652.1) or WP_000651595.1.
- Peptidylproline-(Omega=0) <=> Peptidylproline-(Omega=180) in the cytosol. Peptidylproline Cis-Trans-Isomerase (EC 5.2.1.8), encoded by WP_000861334.1.
- N-Substituted-Aminoacyl-tRNA + H2O => N-Substituted-Amino-Acid + tRNA in the cytosol. Aminoacyl-tRNA Aminoacylhydrolase (EC 3.1.1.29), encoded by BD69_RS27300.
- Peptide-2-[3-Carboxy-3-(Methylammonio)Propyl]-L-Histidine + S-Adenosyl-L-homocysteine + H+ <=> Peptide-2-(3-Carboxy-3-Aminopropyl)-L-Histidine + S-Adenosyl-L-methionine in the cytosol. S-Adenosyl-L-Methionine:2- (3-Carboxy-3-Aminopropyl)-L-Histidine Methyltransferase (EC 2.1.1.98), encoded by BD69_RS09245 or WP_000068725.1 or WP_000838077.1.
- 2-Hydroxymethylnaphthalene + NAD+ <=> 2-Naphthaldehyde + H+ + NADH in the cytosol. alcohol:NAD+ oxidoreductase, encoded by BD69_RS25805 or BD69_RS04505 or BD69_RS13400 or BD69_RS11780 or BD69_RS01650.
- 1-Hydroxymethylnaphthalene + NAD+ <=> 1-Naphthaldehyde + H+ + NADH in the cytosol. alcohol:NAD+ oxidoreductase, encoded by BD69_RS13400 or BD69_RS11780 or BD69_RS01650 or BD69_RS25805 or BD69_RS04505.
- H2O + Phosphate monoester <=> H+ + alcohol + phosphate in the cytosol. Orthophosphoric-monoester phosphohydrolase (alkaline optimum), encoded by WP_000114286.1 or WP_000985542.1.
- NAD+ + Peptide diphthamide <=> H+ + Nicotinamide + Peptide N-(ADP-D-ribosyl)diphthamide in the cytosol. NAD+:peptide-diphthamide N-(ADP-D-ribosyl)transferase, encoded by BD69_RS02250 or WP_000477811.1.
- Primary alcohol + NAD+ <=> Aldehyde + H+ + NADH in the cytosol. primary_alcohol:NAD+ oxidoreductase, encoded by BD69_RS11780 or BD69_RS01650 or BD69_RS13400 or BD69_RS25805 or BD69_RS04505.
- [Acetyl-CoA carboxylase] phosphate + H2O <=> [Acetyl-CoA carboxylase] + H+ + phosphate in the cytosol. [Acetyl-CoA carboxylase] phosphate phosphohydrolase, encoded by WP_000482901.1 or WP_000057871.1.
- Hydrogen peroxide + methanol => formaldehyde + 2 H2O in the cytosol. Peroxidase (Multiple Substrates) (EC 1.11.1.21, 1.11.1.6, 1.11.1.7), encoded by (BD69_RS08585 or WP_000488340.1 or BD69_RS15070 or BD69_RS27980) or (BD69_RS27980 or BD69_RS08585).
- Secondary alcohol + NAD+ <=> H+ + Ketone + NADH in the cytosol. Secondary_alcohol:NAD+ oxidoreductase, encoded by BD69_RS04505 or BD69_RS25805 or BD69_RS01650 or BD69_RS11780 or BD69_RS13400.

Subsystem: Miscellaneous